777.26 (emmamglass/PATHGENN): Pyruvate metabolism
Organism: Coxiella burnetii
7 reactions and 7 genes.
The model file names no subsystems; reactions are grouped by the subsystem or pathway that their identifiers have in BiGG, VMH, KEGG or MetaCyc, so a group may be only a fragment of its pathway.
Gene identifiers with a prefix, such as paef:R50345_12285, appear to be sequence matches in KEGG and can belong to other species.

1. Glyoxalase Ii (rxn33079_c), EC 3.1.2.6
   (R)-S-Lactoylglutathione + H2O <-> D-Lactate + GSH + H+  (cytosol)
   Genes: paef:R50345_12285 or cbs:COXBURSA331_A0422

2. Acylphosphatase (rxn34196_c), EC 3.6.1.7
   H2O + Acetylphosphate -> Phosphate + Acetate + H+  (cytosol)
   Genes: cbs:COXBURSA331_A0091

3. Pyruvate:Ubiquinone Oxidoreductase (rxn02253_c), EC 1.2.5.1
   Ferricytochrome b1 + H2O + Pyruvate <-> Ferrocytochrome b1 + CO2 + Acetate + 2 H+  (cytosol)
   Genes: cbd:CBUD_0736

4. ATP:acetate adenylyltransferase (rxn32413_c), EC 6.2.1.1
   ATP + Acetate -> Acetyl adenylate + PPi  (cytosol)
   Genes: pob:LPB03_14130

5. Acetyl Adenylate:Coa Acetyltransferase (rxn33484_c), EC 6.2.1.1
   CoA + Acetyl adenylate <-> AMP + Acetyl-CoA + H+  (cytosol)
   Genes: pob:LPB03_14130

6. 'malic' enzyme (rxn37872_c), EC 1.1.1.38, 1.1.1.39
   NAD + L-Malate <-> NADH + CO2 + Pyruvate  (cytosol)
   Genes: cbu:CBU_0823

7. NTP:pyruvate O2-phosphotransferase (rxn01667_c), EC 2.7.1.40
   NTP + Pyruvate <-> NDP + Phosphoenolpyruvate + H+  (cytosol)
   Genes: cbs:COXBURSA331_A1978

Genes: cbd:CBUD_0736, paef:R50345_12285, cbs:COXBURSA331_A0422, cbs:COXBURSA331_A1978, cbs:COXBURSA331_A0091, pob:LPB03_14130, cbu:CBU_0823